Path2Models BMID000000142766: Streptomycin biosynthesis
Organism: Pseudomonas fluorescens A506
8 reactions and 13 genes.
The model assigns no subsystems; reactions are grouped by the KEGG pathway of their KEGG reaction, so a group may be only a fragment of its pathway. Arrows are two-way because the pipeline did not curate directions.

1. ATP:D-glucose 6-phosphotransferase (MNXR2720_i), EC 2.7.1.1, 2.7.1.2
   H(+) + beta-D-glucose 6-phosphate(2-) + ADP <=> ATP + D-glucopyranose  (intracellular)
   Genes: PflA506_4272 or PflA506_4592

2. 1D-myo-Inositol 3-phosphate phosphohydrolase (MNXR3546_i), EC 3.1.3.25
   H2O + 1D-myo-inositol 3-phosphate(2-) <=> myo-inositol + phosphate  (intracellular)
   Genes: PflA506_4379

3. myo-Inositol:NAD+ 2-oxidoreductase (MNXR3109_i), EC 1.1.1.18
   H(+) + NADH(2-) + 2,4,6/3,5-pentahydroxycyclohexanone <=> myo-inositol + NAD(+)  (intracellular)
   Genes: PflA506_2262 or PflA506_3030

4. dTDP-6-deoxy-L-talose:NADP+ 4-oxidoreductase (MNXR19172_i), EC 1.1.1.133, 1.1.1.134
   H(+) + dTDP-4-dehydro-6-deoxy-L-mannose(2-) + NADPH <=> NADP(+) + dTDP-6-deoxy-beta-L-mannose  (intracellular)
   Genes: PflA506_0285 or PflA506_4780

5. dTDP-4-dehydro-6-deoxy-D-glucose 3,5-epimerase (MNXR20325_i), EC 5.1.3.13
   dTDP-4-dehydro-6-deoxy-L-mannose(2-) <=> dTDP-4-dehydro-6-deoxy-alpha-D-glucose  (intracellular)
   Genes: PflA506_0286

6. dTDPglucose 4,6-hydro-lyase (MNXR5009_i), EC 4.2.1.46
   H2O + dTDP-4-dehydro-6-deoxy-alpha-D-glucose <=> dTDP-alpha-D-glucose  (intracellular)
   Genes: PflA506_0288

7. dTTP:alpha-D-glucose-1-phosphate thymidylyltransferase (MNXR31449_i), EC 2.7.7.24, 2.7.7.33
   H(+) + diphosphate(3-) + dTDP-alpha-D-glucose <=> H(+) + dTTP(3-) + alpha-D-glucose 1-phosphate(2-)  (intracellular)
   Genes: PflA506_0287 or PflA506_1706

8. alpha-D-Glucose 1-phosphate 1,6-phosphomutase (MNXR53829_i), EC 5.4.2.2, 5.4.2.5
   beta-D-glucose 6-phosphate(2-) <=> alpha-D-glucose 1-phosphate(2-)  (intracellular)
   Genes: PflA506_2605 or PflA506_5268